A KEGG organism pathway
Organism: Flavobacterium psychrophilum 950106-1/1 (Prokaryotes > Bacteria > Bacteroidota > Flavobacterium)
Projected from a reference pathway through KEGG orthologs, so not all of it need apply to this organism.

## Reactions
  beta-Alanine => Pantothenate. ATP + (R)-Pantoate + beta-Alanine <=> AMP + Diphosphate + Pantothenate (R02473, EC 6.3.2.1). Catalysed by pantoate--beta-alanine ligase: IB65_00480.
  L-Aspartate => beta-Alanine. L-Aspartate <=> beta-Alanine + CO2 (R00489, EC 4.1.1.11). Catalysed by aspartate 1-decarboxylase: IB65_00475.
  3-Aminopropanal => beta-Alanine. 3-Aminopropanal + NAD+ + H2O <=> beta-Alanine + NADH + H+ (R00904, EC 1.2.1.3). Catalysed by aldehyde dehydrogenase (NAD+): IB65_04080.
  4-Aminobutyraldehyde => 4-Aminobutanoate. 4-Aminobutyraldehyde + NAD+ + H2O <=> 4-Aminobutanoate + NADH + H+ (R02549, EC 1.2.1.3). Catalysed by aldehyde dehydrogenase (NAD+): IB65_04080.

The pathway described above: beta-Alanine metabolism - Flavobacterium psychrophilum 950106-1/1
KEGG pathway fpq00410
Class: Metabolism > Metabolism of other amino acids
